Pentose and glucuronate interconversions in Listeria monocytogenes serotype 1/2a str. 10-0933
Subsystem of 1196169.3 (emmamglass/PATHGENN), a genome-scale metabolic model of Listeria monocytogenes serotype 1/2a str. 10-0933. It holds 7 reactions and 9 genes.
The model file names no subsystems; reactions are grouped by the subsystem or pathway that their identifiers have in BiGG, VMH, KEGG or MetaCyc, so a group may be only a fragment of its pathway.
Identifiers like ppeo:ABE82_04575 are KEGG genes, often of other species, which seem to stand in for this genome's matching genes.

- beta-D-Xylose + NADP ⇌ D-Xylonolactone + NADPH + H+ in the cytosol. D-xylose:NADP+ 1-oxidoreductase (EC 1.1.1.179), encoded by ppeo:ABE82_04575.
- Xylitol + NAD ⇌ D-Lyxulose + NADH + H+ in the cytosol. 2,3-cis-polyol(DPN) dehydrogenase (C3-5) (EC 1.1.1.9), encoded by lmt:LMRG_02209 or lmo:lmo0506 or lmo:lmo2663.
- UTP + Glucose-1-phosphate ⇌ PPi + UDP-glucose in the cytosol. GALU (EC 2.7.7.9), encoded by lmo:lmo1078.
- L-Lyxulose + ATP ⇌ ADP + H+ + L-Xylulose 1-phosphate in the cytosol. Atp:L-Xylulose 1-Phosphotransferase (EC 2.7.1.5), encoded by lmoq:LM6179_0269.
- L-Xylulose 1-phosphate ⇌ Glycolaldehyde + Glycerone-phosphate in the cytosol. L-Xylulose 1-Phosphate Glycolaldehyde-Lyase (Glycerone-Phosphate-Forming) (EC 4.1.2.19), encoded by lmn:LM5578_0011.
- Ribitol 5-phosphate + CTP ⇌ CDP-ribitol + PPi in the cytosol. CTP:D-ribitol-5-phosphate cytidylyltransferase (EC 2.7.7.40), encoded by lmo:lmo1086.
- NADP + Ribitol 5-phosphate ⇌ NADPH + H+ + D-Ribulose5-phosphate in the cytosol. D-Ribitol-5-phosphate:NADP+ 2-oxidoreductase (EC 1.1.1.137, 1.1.1.405), encoded by lmo:lmo1087.

Genes: lmn:LM5578_0011, ppeo:ABE82_04575, lmt:LMRG_02209, lmo:lmo0506, lmo:lmo2663, lmo:lmo1078, lmoq:LM6179_0269, lmo:lmo1086, lmo:lmo1087